A KEGG organism pathway
Organism: Bacteroides fragilis 638R (Prokaryotes > Bacteria > Bacteroidota > Bacteroides)
Projected from a reference pathway through KEGG orthologs, so not all of it need apply to this organism.

Reaction sequence 1
(1) Tetrahydrofolate <=> 5,10-Methylenetetrahydrofolate. 5,10-Methylenetetrahydrofolate + Glycine + H2O <=> Tetrahydrofolate + L-Serine (R00945, EC 2.1.2.1). Catalysed by glycine hydroxymethyltransferase: glyA (BF638R_2316).
(2) 5,10-Methylenetetrahydrofolate <=> 5,10-Methenyltetrahydrofolate. 5,10-Methylenetetrahydrofolate + NADP+ <=> 5,10-Methenyltetrahydrofolate + NADPH (R01220, EC 1.5.1.5). Catalysed by methylenetetrahydrofolate dehydrogenase (NADP+) / methenyltetrahydrofolate cyclohydrolase: BF638R_3084.
(3) 5,10-Methenyltetrahydrofolate <=> 10-Formyltetrahydrofolate. 5,10-Methenyltetrahydrofolate + H2O <=> 10-Formyltetrahydrofolate + H+ (R01655, EC 3.5.4.9). Catalysed by methylenetetrahydrofolate dehydrogenase (NADP+) / methenyltetrahydrofolate cyclohydrolase: BF638R_3084; methenyltetrahydrofolate cyclohydrolase: BF638R_4004.
(4) 10-Formyltetrahydrofolate <=> Tetrahydrofolate. Tetrahydrofolate + Formate + ATP <=> ADP + Orthophosphate + 10-Formyltetrahydrofolate (R00943, EC 6.3.4.3). Catalysed by formate--tetrahydrofolate ligase: fhs (BF638R_2314).

Further reactions
* 5-Methyltetrahydrofolate <=> Tetrahydrofolate. 5-Methyltetrahydrofolate + L-Homocysteine <=> Tetrahydrofolate + L-Methionine (R00946, EC 2.1.1.13). Catalysed by 5-methyltetrahydrofolate--homocysteine methyltransferase: metH (BF638R_3046).
* Tetrahydrofolate <=> 5,10-Methylenetetrahydrofolate. [Protein]-S8-aminomethyldihydrolipoyllysine + Tetrahydrofolate <=> Dihydrolipoylprotein + 5,10-Methylenetetrahydrofolate + Ammonia (R04125, EC 2.1.2.10). Catalysed by glycine cleavage system T protein (aminomethyltransferase): gcvT (BF638R_1305).
* 5,10-Methylenetetrahydrofolate <=> Dihydrofolate. dUMP + 5,10-Methylenetetrahydrofolate <=> Dihydrofolate + dTMP (R02101, EC 2.1.1.45). Catalysed by thymidylate synthase: thyB (BF638R_3548).
* Dihydrofolate <=> Tetrahydrofolate. Tetrahydrofolate + NAD+ <=> Dihydrofolate + NADH + H+ (R00936, EC 1.5.1.3). Catalysed by dihydrofolate reductase: dfrA (BF638R_3549).
* Dihydrofolate <=> Tetrahydrofolate. Tetrahydrofolate + NADP+ <=> Dihydrofolate + NADPH + H+ (R00939, EC 1.5.1.3). Catalysed by dihydrofolate reductase: dfrA.
* 5,10-Methylenetetrahydrofolate => 5-Methyltetrahydrofolate. 5-Methyltetrahydrofolate + NAD+ <=> 5,10-Methylenetetrahydrofolate + NADH + H+ (R07168, EC 1.5.1.54). Catalysed by methylenetetrahydrofolate reductase (NADH): BF638R_3947.
* 5,10-Methenyltetrahydrofolate => Folinic acid. Folinic acid <=> 5,10-Methenyltetrahydrofolate + H2O (R02300, EC 2.1.2.10). Catalysed by glycine cleavage system T protein (aminomethyltransferase): gcvT.
* Folinic acid => 5,10-Methenyltetrahydrofolate. ATP + Folinic acid + H+ <=> ADP + Orthophosphate + 5,10-Methenyltetrahydrofolate (R02301, EC 6.3.3.2). Catalysed by glutamate formiminotransferase / 5-formyltetrahydrofolate cyclo-ligase: ftcD (BF638R_4006); 5-formyltetrahydrofolate cyclo-ligase: BF638R_0940.
* 5-Formiminotetrahydrofolate <=> Tetrahydrofolate. 5-Formiminotetrahydrofolate + L-Glutamate <=> Tetrahydrofolate + N-Formimino-L-glutamate (R02287, EC 2.1.2.5). Catalysed by glutamate formiminotransferase / 5-formyltetrahydrofolate cyclo-ligase: ftcD.
* 5,10-Methenyltetrahydrofolate => Tetrahydrofolate. 5'-Phosphoribosylglycinamide + 5,10-Methenyltetrahydrofolate + H2O <=> 5'-Phosphoribosyl-N-formylglycinamide + Tetrahydrofolate (R04326, EC 2.1.2.2). Catalysed by phosphoribosylglycinamide formyltransferase 1: purN (BF638R_0170).
* Folinic acid => Tetrahydrofolate. Folinic acid + L-Glutamate <=> Tetrahydrofolate + N-Formyl-L-glutamate (R03189, EC 2.1.2.5). Catalysed by glutamate formiminotransferase / 5-formyltetrahydrofolate cyclo-ligase: ftcD.
* 10-Formyltetrahydrofolate => Tetrahydrofolate. L-Methionyl-tRNA + 10-Formyltetrahydrofolate <=> Tetrahydrofolate + N-Formylmethionyl-tRNA (R03940, EC 2.1.2.9). Catalysed by methionyl-tRNA formyltransferase: fmt (BF638R_3744).
* 10-Formyltetrahydrofolate <=> Tetrahydrofolate. 10-Formyltetrahydrofolate + 5'-Phosphoribosylglycinamide <=> Tetrahydrofolate + 5'-Phosphoribosyl-N-formylglycinamide (R04325, EC 2.1.2.2). Catalysed by phosphoribosylglycinamide formyltransferase 1: purN.
* 10-Formyltetrahydrofolate <=> Tetrahydrofolate. 10-Formyltetrahydrofolate + 1-(5'-Phosphoribosyl)-5-amino-4-imidazolecarboxamide <=> Tetrahydrofolate + 1-(5'-Phosphoribosyl)-5-formamido-4-imidazolecarboxamide (R04560, EC 2.1.2.3). Catalysed by phosphoribosylaminoimidazolecarboxamide formyltransferase / IMP cyclohydrolase: purH (BF638R_3956), BF638R_2695.
* Folate => Tetrahydrofolate. Tetrahydrofolate + 2 NAD+ <=> Folate + 2 NADH + 2 H+ (R00937, EC 1.5.1.3). Catalysed by dihydrofolate reductase: dfrA.
* Folate => Tetrahydrofolate. Tetrahydrofolate + 2 NADP+ <=> Folate + 2 NADPH + 2 H+ (R00940, EC 1.5.1.3). Catalysed by dihydrofolate reductase: dfrA.
* Folate <=> Dihydrofolate. Dihydrofolate + NAD+ <=> Folate + NADH + H+ (R02235, EC 1.5.1.3). Catalysed by dihydrofolate reductase: dfrA.
* Folate <=> Dihydrofolate. Dihydrofolate + NADP+ <=> Folate + NADPH + H+ (R02236, EC 1.5.1.3). Catalysed by dihydrofolate reductase: dfrA.

This pathway is One carbon pool by folate - Bacteroides fragilis 638R.
KEGG pathway bfg00670
Class: Metabolism > Metabolism of cofactors and vitamins

Modules complete in this genome
* Tetrahydrofolate biosynthesis, GTP => THF (M00126)
* C1-unit interconversion, prokaryotes (M00140)
* Glycine cleavage system (M00621)
